1950536.0 (lanl/friendlyNets): Alanine, aspartate and glutamate metabolism
Organism: Bacteroidales bacterium UBA4070
16 reactions and 34 genes.
The model file names no subsystems; reactions are grouped by the subsystem or pathway that their identifiers have in BiGG, VMH, KEGG or MetaCyc, so a group may be only a fragment of its pathway.

1. Carbon-dioxide:ammonia ligase (ADP-forming,carbamate-phosphorylating) (rxn00113_c0), EC 6.3.4.16, 6.3.4.16-
   H2O + 2 ATP + CO2 + NH3 → Carbamoylphosphate + 2 ADP + Phosphate + 3 H+  (cytosol)
   Genes: MDA3824074.1

2. L-Aspartic acid:oxygen oxidoreductase (deaminating) (rxn00262_c0), EC 1.4.3.16, 1.4.3.2
   O2 + H2O + L-Aspartate → NH3 + H2O2 + Oxaloacetate  (cytosol)
   Genes: MDA3821630.1

3. L-Aspartate:2-oxoglutarate aminotransferase (rxn00260_c0), EC 2.6.1.1
   2-Oxoglutarate + L-Aspartate ⇌ L-Glutamate + Oxaloacetate  (cytosol)
   Genes: MDA3822696.1 or MDA3823045.1

4. L-Alanine:2-oxoglutarate aminotransferase (rxn00191_c0), EC 2.6.1.2
   2-Oxoglutarate + L-Alanine ⇌ Pyruvate + L-Glutamate  (cytosol)
   Genes: MDA3823383.1 or MDA3823790.1

5. L-glutamine:D-fructose-6-phosphate isomerase (deaminating) (rxn00555_c0), EC 2.6.1.16
   L-Glutamine + D-fructose-6-phosphate ⇌ L-Glutamate + D-Glucosamine phosphate  (cytosol)
   Genes: MDA3821083.1

6. L-Glutamate:ammonia ligase (ADP-forming) (rxn00187_c0), EC 6.3.1.2
   ATP + NH3 + L-Glutamate → ADP + Phosphate + L-Glutamine + H+  (cytosol)
   Genes: MDA3821444.1 or MDA3823960.1 or MDA3823740.1

7. L-aspartate:L-glutamine amido-ligase (AMP-forming) (rxn00416_c0), EC 6.3.5.4
   L-Glutamine + H2O + ATP + L-Aspartate → L-Asparagine + PPi + AMP + L-Glutamate + 2 H+  (cytosol)
   Genes: MDA3823142.1 or MDA3824170.1

8. L-Glutamate:NADP+ oxidoreductase (deaminating) (rxn00184_c0), EC 1.4.1.3, 1.4.1.4
   H2O + NADP + L-Glutamate ⇌ NADPH + NH3 + 2-Oxoglutarate + H+  (cytosol)
   Genes: MDA3822996.1 or MDA3824168.1 or MDA3824169.1 or MDA3821030.1 or MDA3822205.1 or MDA3822997.1 or MDA3823411.1 or MDA3821097.1 or MDA3823919.1

9. L-Glutamate:NADP+ oxidoreductase (transaminating) (rxn00085_c0), EC 1.4.1.13
   NADP + 2 L-Glutamate ⇌ NADPH + 2-Oxoglutarate + L-Glutamine + H+  (cytosol)
   Genes: (MDA3822996.1 or MDA3824168.1) and (MDA3824169.1 or MDA3821030.1 or MDA3822205.1 or MDA3822997.1 or MDA3823411.1)

10. L-Glutamine amidohydrolase (rxn00189_c0), EC 3.5.1.2, 3.5.1.38, 6.3.5.4
   H2O + L-Glutamine → NH3 + L-Glutamate  (cytosol)
   Genes: MDA3822025.1 or MDA3822547.1 or MDA3821817.1 or MDA3821499.1 or MDA3823708.1 or MDA3824177.1

11. L-glutamine:D-fructose-6-phosphate isomerase (deaminating) (rxn15064_c0), EC 2.6.1.16
   6-O-phosphonato-beta-D-fructofuranose + L-Glutamine → L-Glutamate + D-Glucosamine phosphate  (cytosol)

12. L-Asparagine amidohydrolase (rxn00342_c0), EC 3.5.1.1, 3.5.1.38
   H2O + L-Asparagine → NH3 + L-Aspartate  (cytosol)
   Genes: MDA3821099.1

13. L-Aspartate:ammonia ligase (AMP-forming) (rxn00340_c0), EC 6.3.1.1, 6.3.5.4
   ATP + NH3 + L-Aspartate → PPi + AMP + 2 H+ + L-Asparagine  (cytosol)
   Genes: MDA3822341.1 or MDA3824229.1 or MDA3823131.1

14. aspartate racemase (rxn00348_c0), EC 5.1.1.13
   L-Aspartate ⇌ D-Aspartate  (cytosol)
   Genes: MDA3821612.1

15. L-Citrulline:L-aspartate ligase (AMP-forming) (rxn01434_c0), EC 6.3.4.5
   ATP + L-Aspartate + Citrulline → PPi + AMP + 2 H+ + L-Argininosuccinate  (cytosol)
   Genes: MDA3822489.1

16. 2-(Nomega-L-arginino)succinate arginine-lyase (fumarate-forming) (rxn00802_c0), EC 4.3.2.1
   L-Argininosuccinate ⇌ L-Arginine + Fumarate  (cytosol)
   Genes: MDA3822492.1

Genes: MDA3821630.1, MDA3823142.1, MDA3824170.1, MDA3823383.1, MDA3823790.1, MDA3822492.1, MDA3822341.1, MDA3824229.1, MDA3823131.1, MDA3821083.1, MDA3821612.1, MDA3821444.1, MDA3823960.1, MDA3823740.1, MDA3824074.1, MDA3822025.1, MDA3822547.1, MDA3821817.1, MDA3821499.1, MDA3823708.1, MDA3824177.1, MDA3822996.1, MDA3824168.1, MDA3824169.1, MDA3821030.1, MDA3822205.1, MDA3822997.1, MDA3823411.1, MDA3821097.1, MDA3823919.1, MDA3822696.1, MDA3823045.1, MDA3822489.1, MDA3821099.1